A KEGG organism pathway
Organism: Burkholderia thailandensis USAMRU Malaysia #20 (Prokaryotes > Bacteria > Betaproteobacteria > Burkholderia)
Derived from the reference map by orthology, which does not show that the pathway is active here.
Only part of this genome's gene assignments is listed here.

Reaction sequence 1:
1) D-Fructose 6-phosphate => D-Glucosamine 6-phosphate. L-Glutamine + D-Fructose 6-phosphate <=> L-Glutamate + D-Glucosamine 6-phosphate (R00768, EC 2.6.1.16). Catalysed by glutamine---fructose-6-phosphate transaminase (isomerizing): BTRA_132, glmS (BTRA_288), glmS (BTRA_5405).
2) D-Glucosamine 6-phosphate => alpha-D-Glucosamine 1-phosphate. alpha-D-Glucosamine 1-phosphate <=> D-Glucosamine 6-phosphate (R02060, EC 5.4.2.10). Catalysed by phosphoglucosamine mutase: glmM (BTRA_2780).
3) alpha-D-Glucosamine 1-phosphate => N-Acetyl-alpha-D-glucosamine 1-phosphate. Acetyl-CoA + alpha-D-Glucosamine 1-phosphate <=> CoA + N-Acetyl-alpha-D-glucosamine 1-phosphate (R05332, EC 2.3.1.157). Catalysed by bifunctional UDP-N-acetylglucosamine pyrophosphorylase / glucosamine-1-phosphate N-acetyltransferase: glmU (BTRA_287).
4) N-Acetyl-alpha-D-glucosamine 1-phosphate => UDP-N-acetyl-alpha-D-glucosamine. UTP + N-Acetyl-alpha-D-glucosamine 1-phosphate <=> Diphosphate + UDP-N-acetyl-alpha-D-glucosamine (R00416, EC 2.7.7.23). Catalysed by bifunctional UDP-N-acetylglucosamine pyrophosphorylase / glucosamine-1-phosphate N-acetyltransferase: glmU.
5) UDP-N-acetyl-alpha-D-glucosamine => UDP-N-acetyl-3-(1-carboxyvinyl)-D-glucosamine. Phosphoenolpyruvate + UDP-N-acetyl-alpha-D-glucosamine <=> UDP-N-acetyl-3-(1-carboxyvinyl)-D-glucosamine + Orthophosphate (R00660, EC 2.5.1.7). Catalysed by UDP-N-acetylglucosamine 1-carboxyvinyltransferase: BTRA_4267, murA (BTRA_889).
6) UDP-N-acetyl-3-(1-carboxyvinyl)-D-glucosamine => UDP-N-acetylmuramate. UDP-N-acetylmuramate + NAD+ <=> UDP-N-acetyl-3-(1-carboxyvinyl)-D-glucosamine + NADH + H+ (R03191, EC 1.3.1.98). Catalysed by UDP-N-acetylmuramate dehydrogenase: murB (BTRA_3285). Alternatively: UDP-N-acetylmuramate + NADP+ <=> UDP-N-acetyl-3-(1-carboxyvinyl)-D-glucosamine + NADPH + H+ (R03192, EC 1.3.1.98). Catalysed by UDP-N-acetylmuramate dehydrogenase: murB.

Reaction sequence 2:
1) Sedoheptulose 7-phosphate <=> D-glycero-beta-D-manno-Heptose 7-phosphate (R05645, EC 5.3.1.28). Catalysed by D-sedoheptulose 7-phosphate isomerase: gmhA (BTRA_727).
2) D-glycero-beta-D-manno-Heptose 7-phosphate => D-glycero-beta-D-manno-Heptose 1,7-bisphosphate. ATP + D-glycero-beta-D-manno-Heptose 7-phosphate <=> ADP + D-glycero-beta-D-manno-Heptose 1,7-bisphosphate (R05646, EC 2.7.1.167). Catalysed by D-glycero-beta-D-manno-heptose-7-phosphate kinase: rfaE (BTRA_1561).
3) D-glycero-beta-D-manno-Heptose 1,7-bisphosphate => D-glycero-beta-D-manno-Heptose 1-phosphate. D-glycero-beta-D-manno-Heptose 1,7-bisphosphate + H2O <=> D-glycero-beta-D-manno-Heptose 1-phosphate + Orthophosphate (R05647, EC 3.1.3.82). Catalysed by D-glycero-D-manno-heptose 1,7-bisphosphate phosphatase: BTRA_3460.
4) D-glycero-beta-D-manno-Heptose 1-phosphate => ADP-D-glycero-beta-D-manno-heptose. ATP + D-glycero-beta-D-manno-Heptose 1-phosphate <=> Diphosphate + ADP-D-glycero-beta-D-manno-heptose (R05644, EC 2.7.7.70). Catalysed by D-glycero-beta-D-manno-heptose 1-phosphate adenylyltransferase: rfaE (BTRA_212).
5) ADP-D-glycero-beta-D-manno-heptose <=> ADP-L-glycero-beta-D-manno-heptose (R05176, EC 5.1.3.20). Catalysed by ADP-L-glycero-D-manno-heptose 6-epimerase: rfaD (BTRA_1562).

Reaction sequence 3:
1) D-Fructose 6-phosphate <=> D-Mannose 6-phosphate. D-Mannose 6-phosphate <=> D-Fructose 6-phosphate (R00772, EC 5.3.1.8). Catalysed by mannose-1-phosphate guanylyltransferase / mannose-6-phosphate isomerase: BTRA_1223, BTRA_55, BTRA_5596.
2) D-Mannose 6-phosphate <=> D-Mannose 1-phosphate (R01818, EC 5.4.2.8). Catalysed by phosphomannomutase / phosphoglucomutase: BTRA_1371.
3) D-Mannose 1-phosphate => GDP-mannose. GTP + D-Mannose 1-phosphate <=> Diphosphate + GDP-mannose (R00885, EC 2.7.7.13). Catalysed by mannose-1-phosphate guanylyltransferase / mannose-6-phosphate isomerase: BTRA_1223, BTRA_55, BTRA_5596.
4) GDP-mannose => GDP-4-dehydro-6-deoxy-D-mannose. GDP-mannose <=> GDP-4-dehydro-6-deoxy-D-mannose + H2O (R00888, EC 4.2.1.47). Catalysed by GDPmannose 4,6-dehydratase: gmd (BTRA_1230), gmd (BTRA_3478).
5) GDP-4-dehydro-6-deoxy-D-mannose => GDP-4-amino-4,6-dideoxy-alpha-D-mannose. GDP-4-amino-4,6-dideoxy-alpha-D-mannose + 2-Oxoglutarate <=> GDP-4-dehydro-6-deoxy-D-mannose + L-Glutamate (R10460, EC 2.6.1.102). Catalysed by perosamine synthetase: BTRA_4654.

Reaction sequence 4:
1) D-Ribulose 5-phosphate => D-Arabinose 5-phosphate. D-Arabinose 5-phosphate <=> D-Ribulose 5-phosphate (R01530, EC 5.3.1.13). Catalysed by arabinose-5-phosphate isomerase: BTRA_1261, BTRA_88.
2) D-Arabinose 5-phosphate => 3-Deoxy-D-manno-octulosonate 8-phosphate. 3-Deoxy-D-manno-octulosonate 8-phosphate + Orthophosphate <=> Phosphoenolpyruvate + D-Arabinose 5-phosphate + H2O (R03254, EC 2.5.1.55). Catalysed by 2-dehydro-3-deoxyphosphooctonate aldolase (KDO 8-P synthase): kdsA (BTRA_1259), kdsA (BTRA_1818).
3) 3-Deoxy-D-manno-octulosonate 8-phosphate => 3-Deoxy-D-manno-octulosonate. 3-Deoxy-D-manno-octulosonate 8-phosphate + H2O <=> 3-Deoxy-D-manno-octulosonate + Orthophosphate (R03350, EC 3.1.3.45). Catalysed by 3-deoxy-D-manno-octulosonate 8-phosphate phosphatase (KDO 8-P phosphatase): BTRA_1260, BTRA_89.
4) 3-Deoxy-D-manno-octulosonate => CMP-3-deoxy-D-manno-octulosonate. CTP + 3-Deoxy-D-manno-octulosonate <=> Diphosphate + CMP-3-deoxy-D-manno-octulosonate (R03351, EC 2.7.7.38). Catalysed by 3-deoxy-manno-octulosonate cytidylyltransferase (CMP-KDO synthetase): kdsB (BTRA_3277).

Reaction sequence 5:
1) D-Glucose 1-phosphate => dTDP-glucose. dTTP + D-Glucose 1-phosphate <=> Diphosphate + dTDP-glucose (R02328, EC 2.7.7.24). Catalysed by glucose-1-phosphate thymidylyltransferase: rfbA (BTRA_1352).
2) dTDP-glucose => dTDP-4-oxo-6-deoxy-D-glucose. dTDP-glucose <=> dTDP-4-oxo-6-deoxy-D-glucose + H2O (R06513, EC 4.2.1.46). Catalysed by dTDP-glucose 4,6-dehydratase: rfbB (BTRA_1351).
3) dTDP-4-oxo-6-deoxy-D-glucose <=> dTDP-4-dehydro-beta-L-rhamnose (R06514, EC 5.1.3.13). Catalysed by dTDP-4-dehydrorhamnose 3,5-epimerase: rfbC (BTRA_1353).
4) dTDP-4-dehydro-beta-L-rhamnose => dTDP-L-rhamnose. dTDP-L-rhamnose + NADP+ <=> dTDP-4-dehydro-beta-L-rhamnose + NADPH + H+ (R02777, EC 1.1.1.133). Catalysed by dTDP-4-dehydrorhamnose reductase: rfbD (BTRA_1354).

Reaction sequence 6:
1) 1,6-Anhydro-N-acetyl-beta-muramate => N-Acetylmuramic acid 6-phosphate. ATP + 1,6-Anhydro-N-acetyl-beta-muramate + H2O <=> ADP + N-Acetylmuramic acid 6-phosphate (R12755, EC 2.7.1.170). Catalysed by anhydro-N-acetylmuramic acid kinase: anmK (BTRA_1140).
2) N-Acetylmuramic acid 6-phosphate => N-Acetylmuramate. N-Acetylmuramic acid 6-phosphate + H2O <=> N-Acetylmuramate + Orthophosphate (R11785, EC 3.1.3.105). Catalysed by N-acetyl-D-muramate 6-phosphate phosphatase: gph (BTRA_1547).
3) N-Acetylmuramate => N-Acetylmuramic acid alpha-1-phosphate. N-Acetylmuramate + ATP <=> N-Acetylmuramic acid alpha-1-phosphate + ADP (R11024, EC 2.7.1.221). Catalysed by N-acetylmuramate 1-kinase: BTRA_4.
4) N-Acetylmuramic acid alpha-1-phosphate => UDP-N-acetylmuramate. N-Acetylmuramic acid alpha-1-phosphate + UTP <=> UDP-N-acetylmuramate + Diphosphate (R11025, EC 2.7.7.99). Catalysed by N-acetyl-alpha-D-muramate 1-phosphate uridylyltransferase: BTRA_5.

Reaction sequence 7:
1) alpha-D-Glucose => alpha-D-Glucose 6-phosphate. ATP + alpha-D-Glucose <=> ADP + alpha-D-Glucose 6-phosphate (R01786, EC 2.7.1.2). Catalysed by glucokinase: glk (BTRA_1451).
2) alpha-D-Glucose 6-phosphate => D-Glucose 1-phosphate. D-Glucose 1-phosphate <=> alpha-D-Glucose 6-phosphate (R00959, EC 5.4.2.2). Catalysed by phosphomannomutase / phosphoglucomutase: BTRA_1371.
3) D-Glucose 1-phosphate => UDP-glucose. UTP + D-Glucose 1-phosphate <=> Diphosphate + UDP-glucose (R00289, EC 2.7.7.9). Catalysed by UTP--glucose-1-phosphate uridylyltransferase: galU (BTRA_1262), galU (BTRA_2583), galU (BTRA_3485).

Reaction sequence 8:
1) GDP-mannose => GDP-4-dehydro-6-deoxy-D-mannose. Reaction R00888 (gmd), as in step 4 of reaction sequence 3.
2) GDP-4-dehydro-6-deoxy-D-mannose => GDP-6-deoxy-D-talose. GDP-6-deoxy-D-talose + NAD+ <=> GDP-4-dehydro-6-deoxy-D-mannose + NADH + H+ (R03396, EC 1.1.1.135). Catalysed by GDP-6-deoxy-D-talose 4-dehydrogenase: BTRA_1231, BTRA_3476. Alternatively: GDP-6-deoxy-D-talose + NADP+ <=> GDP-4-dehydro-6-deoxy-D-mannose + NADPH + H+ (R03398, EC 1.1.1.135). Catalysed by GDP-6-deoxy-D-talose 4-dehydrogenase: BTRA_1231, BTRA_3476.

Reaction sequence 9 (genes listed for only part of it):
1) D-Glucose 1-phosphate => CDP-glucose. CTP + D-Glucose 1-phosphate <=> Diphosphate + CDP-glucose (R00956, EC 2.7.7.33). Catalysed by glucose-1-phosphate cytidylyltransferase: rfbF (BTRA_4657).
2) CDP-glucose => CDP-4-dehydro-6-deoxy-D-glucose. CDP-glucose <=> CDP-4-dehydro-6-deoxy-D-glucose + H2O (R02426, EC 4.2.1.45). Catalysed by CDP-glucose 4,6-dehydratase: rfbG (BTRA_4656).
3) CDP-4-dehydro-6-deoxy-D-glucose => CDP-4-dehydro-3,6-dideoxy-D-glucose. CDP-4-dehydro-3,6-dideoxy-D-glucose + NAD+ + H2O <=> CDP-4-dehydro-6-deoxy-D-glucose + NADH + H+ (R03391, EC 1.17.1.1). Catalysed by CDP-4-dehydro-6-deoxyglucose reductase, E3: BTRA_3223; CDP-4-dehydro-6-deoxyglucose reductase, E1: ddhC (BTRA_4655). Alternatively: CDP-4-dehydro-3,6-dideoxy-D-glucose + NADP+ + H2O <=> CDP-4-dehydro-6-deoxy-D-glucose + NADPH + H+ (R03392, EC 1.17.1.1). Catalysed by CDP-4-dehydro-6-deoxyglucose reductase, E3: BTRA_3223; CDP-4-dehydro-6-deoxyglucose reductase, E1: ddhC.
4) CDP-4-dehydro-3,6-dideoxy-D-glucose => CDP-3,6-dideoxy-D-glucose. Reaction R04265.
5) CDP-3,6-dideoxy-D-glucose => CDP-3,6-dideoxy-D-mannose. Reaction R04266.

Reaction sequence 10 (genes listed for only part of it):
1) Sedoheptulose 7-phosphate <=> D-glycero-alpha-D-manno-Heptose 7-phosphate (R09769, EC 5.3.1.28). Catalysed by D-sedoheptulose 7-phosphate isomerase: gmhA.
2) D-glycero-alpha-D-manno-Heptose 7-phosphate => D-glycero-alpha-D-manno-Heptose 1,7-bisphosphate. Reaction R09770.
3) D-glycero-alpha-D-manno-Heptose 1,7-bisphosphate => D-glycero-alpha-D-manno-Heptose 1-phosphate. D-glycero-alpha-D-manno-Heptose 1,7-bisphosphate + H2O <=> D-glycero-alpha-D-manno-Heptose 1-phosphate + Orthophosphate (R09771, EC 3.1.3.83). Catalysed by D-glycero-D-manno-heptose 1,7-bisphosphate phosphatase: BTRA_3460.
4) D-glycero-alpha-D-manno-Heptose 1-phosphate => GDP-D-glycero-alpha-D-manno-heptose. Reaction R09772.

Further reactions:
- UDP-glucose => UDP-glucuronate. UDP-glucose + H2O + 2 NAD+ <=> UDP-glucuronate + 2 NADH + 2 H+ (R00286, EC 1.1.1.22). Catalysed by UDPglucose 6-dehydrogenase: BTRA_1560, BTRA_5598.
- UDP-N-acetyl-alpha-D-glucosamine <=> UDP-N-acetyl-D-mannosamine (R00420, EC 5.1.3.14). Catalysed by UDP-N-acetylglucosamine 2-epimerase (non-hydrolysing): BTRA_5398.
- UDP-glucose <=> UDP-alpha-D-galactose (R00291, EC 5.1.3.2). Catalysed by UDP-glucose 4-epimerase: galE (BTRA_1367).
- dTDP-6-deoxy-beta-L-talose <=> dTDP-L-rhamnose (R10279, EC 5.1.3.25). Catalysed by dTDP-L-rhamnose 4-epimerase: BTRA_1358.
- alpha-D-Glucose 6-phosphate <=> D-Fructose 6-phosphate (R13199, EC 5.3.1.9). Catalysed by glucose-6-phosphate isomerase: BTRA_2093.
- N-Acetyl-D-glucosamine => N-Acetyl-alpha-D-glucosamine 1-phosphate. N-Acetyl-D-glucosamine + ATP <=> N-Acetyl-alpha-D-glucosamine 1-phosphate + ADP (R08968, EC 2.7.1.162, 2.7.1.-). Catalysed by N-acetylmuramate 1-kinase: BTRA_4.
- D-Fructose => D-Fructose 6-phosphate. ATP + D-Fructose <=> ADP + D-Fructose 6-phosphate (R00760, EC 2.7.1.4). Catalysed by fructokinase: BTRA_280, BTRA_3323.

This pathway is Biosynthesis of nucleotide sugars - Burkholderia thailandensis USAMRU Malaysia #20.
KEGG pathway bthm01250
Class: Pathway map

Modules complete in this genome:
- CMP-KDO biosynthesis, ribulose-5P => CMP-KDO (M00063)
- ADP-LDmanHep biosynthesis, sedoheptulose-7P => ADP-LDmanHep (M00064)
- UDP-Glc biosynthesis, Glc => UDP-Glc (M00549)
- dTDP-L-Rha biosynthesis, Glc-1P => dTDP-L-Rha (M00793)
- UDP-GlcNAc biosynthesis, prokaryotes, Fru-6P => UDP-GlcNAc (M00909)
- UDP-MurNAc biosynthesis, Fru-6P => UDP-MurNAc (M00995)
- GDP-D-Rha4N biosynthesis, Fru-6P => GDP-D-Rha4N (M01006)
- UDP-MurNAc biosynthesis, anhMurNAc => UDP-MurNAc (M00996)
- GDP-Man biosynthesis, Fru-6P => GDP-Man (M01000)
- GDP-6-deoxy-Tal biosynthesis, GDP-Man => GDP-6-deoxy-Tal (M01019)
